Negativibacillus_faecipullorum_corn_gapFilled_adapted (ParkinsonLab/Chicken_microbiome): streptomycin biosynthesis
Organism: an organism or community that the file does not name
5 reactions.

1. alpha-D-Glucose 1-phosphate 1,6-phosphomutase (rxn00704_c0), EC 5.4.2.2, 2.7.5.1
   Glucose-1-phosphate <=> D-glucose-6-phosphate  (cytosol)
   KEGG R08639; MetaNetX MNXR102548

2. D-Ribose 1,5-phosphomutase (rxn00778_c0), EC 5.4.2.2, 2.7.5.1
   Ribose 1-phosphate <=> ribose-5-phosphate  (cytosol)
   MetaNetX MNXR106810

3. alpha-D-Hexose 1-phosphate 1,6-phosphomutase (rxn02379_c0), EC 5.4.2.2, 2.7.5.1
   alpha-D-Hexose 1-phosphate <=> alpha-D-Hexose 6-phosphate  (cytosol)
   KEGG R03319; MetaNetX MNXR108091

4. alpha-D-glucose 1,6-phosphomutase (rxn12204_c0), EC 5.4.2.2, 2.7.5.1
   Glucose-1-phosphate <=> beta-D-Glucose 6-phosphate  (cytosol)

5. D-Ribose 1,5-phosphomutase (rxn15115_c0), EC 5.4.2.2, 2.7.5.1
   Ribose 1-phosphate <=> alpha-D-Ribose 5-phosphate  (cytosol)